Pathway: Nicotinate and nicotinamide metabolism - Streptomyces sp. CCM_MD2014
KEGG pathway strd00760
Organism: Streptomyces sp. CCM_MD2014 (Prokaryotes > Bacteria > Actinomycetota > Streptomyces)
Genes are placed on KEGG's reference pathway by orthology. The organism may not use every step.
Class: Metabolism > Metabolism of cofactors and vitamins

## NAD biosynthesis, aspartate => quinolinate => NAD (module M00115, complete in this genome)
Step 1: L-Aspartate => Iminoaspartate. L-Aspartate + Oxygen <=> Iminoaspartate + Hydrogen peroxide (R00481, EC 1.4.3.16). Catalysed by L-aspartate oxidase: NI25_17040. Alternatively: L-Aspartate + NAD+ <=> Iminoaspartate + NADH + H+ (R07410, EC 1.4.1.21). Catalysed by aspartate dehydrogenase: NI25_24750. Alternatively: L-Aspartate + NADP+ <=> Iminoaspartate + NADPH + H+ (R07407, EC 1.4.1.21). Catalysed by aspartate dehydrogenase: NI25_24750.
Step 2: Iminoaspartate => Quinolinate. Quinolinate + 2 H2O + Orthophosphate <=> Iminoaspartate + Glycerone phosphate (R04292, EC 2.5.1.72). Catalysed by quinolinate synthase: NI25_28365.
Step 3: Quinolinate => Nicotinate D-ribonucleotide. Nicotinate D-ribonucleotide + Diphosphate + CO2 <=> Quinolinate + 5-Phospho-alpha-D-ribose 1-diphosphate (R03348, EC 2.4.2.19). Catalysed by nicotinate-nucleotide pyrophosphorylase (carboxylating): NI25_17035.
Step 4: Nicotinate D-ribonucleotide <=> Deamino-NAD+. ATP + Nicotinate D-ribonucleotide <=> Diphosphate + Deamino-NAD+ (R03005, EC 2.7.7.18). Catalysed by nicotinate-nucleotide adenylyltransferase: NI25_26145.
Step 5: Deamino-NAD+ => NAD+. ATP + Deamino-NAD+ + Ammonia <=> AMP + Diphosphate + NAD+ (R00189, EC 6.3.1.5). Catalysed by NAD+ synthase: NI25_01145.

## Further reactions
  Maleic acid <=> Fumarate (R01087, EC 5.2.1.1). Catalysed by maleate isomerase: NI25_24670.
  Succinate semialdehyde => Succinate. Succinate semialdehyde + NAD+ + H2O <=> Succinate + NADH + H+ (R00713, EC 1.2.1.16). Catalysed by succinate-semialdehyde dehydrogenase / glutarate-semialdehyde dehydrogenase: gabD2 (NI25_15020), NI25_34170, NI25_33230.
  Succinate semialdehyde => Succinate. Succinate semialdehyde + NADP+ + H2O <=> Succinate + NADPH + H+ (R00714, EC 1.2.1.16, 1.2.1.79). Catalysed by succinate-semialdehyde dehydrogenase / glutarate-semialdehyde dehydrogenase: gabD2, NI25_34170, NI25_33230.
  Nicotinate D-ribonucleotide <=> Nicotinate. Nicotinate D-ribonucleotide + Diphosphate + ADP + Orthophosphate <=> Nicotinate + 5-Phospho-alpha-D-ribose 1-diphosphate + ATP + H2O + H+ (R01724, EC 6.3.4.21). Catalysed by nicotinate phosphoribosyltransferase: NI25_24175, NI25_03475.
  Nicotinate D-ribonucleotide => Nicotinate D-ribonucleoside. Nicotinate D-ribonucleotide + H2O <=> Nicotinate D-ribonucleoside + Orthophosphate (R03346, EC 3.1.3.5). Catalysed by 5'-nucleotidase: NI25_21140; 5'-nucleotidase: NI25_24570.
  Nicotinate D-ribonucleoside <=> Nicotinate. Nicotinate D-ribonucleoside + Orthophosphate <=> Nicotinate + alpha-D-Ribose 1-phosphate + H+ (R02295, EC 2.4.2.1). Catalysed by purine-nucleoside phosphorylase: NI25_14320.
  Deamino-NAD+ => Nicotinate D-ribonucleotide. Deamino-NAD+ + H2O <=> AMP + Nicotinate D-ribonucleotide (R03004, EC 3.6.1.22). Catalysed by NAD+ diphosphatase: NI25_13245.
  Nicotinamide => Nicotinate. Nicotinamide + H2O <=> Nicotinate + Ammonia (R01268, EC 3.5.1.19). Catalysed by nicotinamidase/pyrazinamidase: NI25_24170.
  NAD+ => Nicotinamide D-ribonucleotide. NAD+ + H2O <=> AMP + Nicotinamide D-ribonucleotide (R00103, EC 3.6.1.22). Catalysed by NAD+ diphosphatase: NI25_13245.
  Nicotinamide D-ribonucleotide <=> NAD+. ATP + Nicotinamide D-ribonucleotide <=> Diphosphate + NAD+ (R00137, EC 2.7.7.18). Catalysed by nicotinate-nucleotide adenylyltransferase: NI25_26145.
  NAD+ => NADP+. ATP + NAD+ <=> ADP + NADP+ (R00104, EC 2.7.1.23). Catalysed by NAD+ kinase: NI25_34405, ppnK (NI25_30315).
  NAD+ => Nicotinamide. NAD+ + Histone N6-acetyl-L-lysine + H2O <=> Nicotinamide + Histone-L-lysine + O-Acetyl-ADP-ribose + H+ (R10633, EC 2.3.1.286). Catalysed by NAD-dependent protein deacetylase/lipoamidase: NI25_06080.
  NAD+ => Nicotinamide. NAD+ + Protein N6-acetyl-L-lysine + H2O <=> Nicotinamide + Protein lysine + O-Acetyl-ADP-ribose + H+ (R10634, EC 2.3.1.286). Catalysed by NAD-dependent protein deacetylase/lipoamidase: NI25_06080.
  NAD+ <=> NADP+. NADPH + NAD+ + H+ <=> NADP+ + NADH + H+ (R13176, EC 7.1.1.1). Catalysed by proton-translocating NAD(P)+ transhydrogenase subunit alpha: NI25_36200; proton-translocating NAD(P)+ transhydrogenase subunit beta: pntB (NI25_36195).
  Nicotinamide D-ribonucleotide => Nicotinate D-ribonucleotide. Nicotinamide D-ribonucleotide + H2O <=> Nicotinate D-ribonucleotide + Ammonia (R02322, EC 3.5.1.42). Catalysed by nicotinamide-nucleotide amidase: NI25_10450.
  Nicotinamide D-ribonucleotide => Nicotinamide-beta-riboside. Nicotinamide D-ribonucleotide + H2O <=> Nicotinamide-beta-riboside + Orthophosphate (R02323, EC 3.1.3.5). Catalysed by 5'-nucleotidase: NI25_21140; 5'-nucleotidase: NI25_24570.
  Nicotinamide-beta-riboside <=> Nicotinamide. Nicotinamide-beta-riboside + Orthophosphate <=> Nicotinamide + alpha-D-Ribose 1-phosphate (R02294, EC 2.4.2.1). Catalysed by purine-nucleoside phosphorylase: NI25_14320.

## Modules complete in this genome
  NAD biosynthesis, aspartate => quinolinate => NAD (M00115)
